Ubiquinone and other terpenoid-quinone biosynthesis in Latilactobacillus curvatus
Subsystem of Latilactobacillus_curvatus_ELA214061_testmultiplegenomes (TheMEMOLab/SalmonMicrobialGenomeAtlas_SMGA), a genome-scale metabolic model of Latilactobacillus curvatus. It holds 11 reactions and 1 gene.
The model file names no subsystems; reactions are grouped by the subsystem or pathway that their identifiers have in BiGG, VMH, KEGG or MetaCyc, so a group may be only a fragment of its pathway.

- 2-Oxoglutarate + L-Tyrosine <=> L-Glutamate + 3-(4-Hydroxyphenyl)pyruvate in the cytosol. L tyrosine 2 oxoglutarate aminotransferase (EC 2.6.1.1, 2.6.1.5, 2.6.1.57), encoded by Latilactobacillus_curvatus_ELA214061__testmultiplegenomes.RAST.CDS.556.
- Chorismate => Isochorismate in the cytosol. chorismate hydroxymutase (EC 5.4.4.2, 5.4.99.6), encoded by unknown gene.
- 2-Succinyl-6-hydroxy-2,4-cyclohexadiene-1-carboxylate => H2O + O-Succinylbenzoate in the cytosol. 1R 6R 6 hydroxy 2 succinylcyclohexa 2 4 diene 1 carboxylate hydrolyase 2 succinylbenzoate forming (EC 4.2.1.113), encoded by unknown gene.
- ATP + CoA + O-Succinylbenzoate => H+ + Diphosphate + AMP + O-Succinylbenzoyl-CoA in the cytosol. O Succinylbenzoate CoA ligase AMP forming (EC 6.2.1.26), encoded by unknown gene.
- S-Adenosyl-L-methionine + 2-Octaprenyl-6-hydroxyphenol => H+ + S-Adenosyl-L-homocysteine + 2-Octaprenyl-6-methoxyphenol in the cytosol. S adenosyl L methionine 3 all trans octaprenylbenzene 1 2 diol 2 O methyltransferase (EC 2.1.1.222), encoded by unknown gene.
- O2 + NADPH + 2-Octaprenyl-6-methoxyphenol => H2O + H+ + NADP+ + 2-Octaprenyl-6-methoxy-1,4-benzoquinone in the cytosol. R04989 (EC 1.14.13.-), encoded by unknown gene.
- S-Adenosyl-L-methionine + 2-Octaprenyl-6-methoxy-1,4-benzoquinone => H+ + S-Adenosyl-L-homocysteine + 2-Octaprenyl-3-methyl-6-methoxy-1,4-benzoquinone in the cytosol. R_rxn03397 (EC 2.1.1.201), encoded by unknown gene.
- H+ + O2 + NADPH + 2-Octaprenyl-3-methyl-6-methoxy-1,4-benzoquinone => H2O + NADP+ + ocmhmxbq in the cytosol. 2 Octaprenyl 3 methyl 6 methoxy 1 4 benzoquinone NADPH2 oxygen oxidoreductase (EC 1.14.13.-), encoded by unknown gene.
- S-Adenosyl-L-methionine + ocmhmxbq => H+ + S-Adenosyl-L-homocysteine + Ubiquinone-8 in the cytosol. R05614 (EC 2.1.1.64), encoded by unknown gene.
- 4-Hydroxybenzoate + All-trans-Octaprenyl diphosphate => H+ + Diphosphate + 3-Octaprenyl-4-hydroxybenzoate in the cytosol. all trans octaprenyl diphosphate 4 hydroxybenzoate 3 octaprenyltransferase (EC 2.5.1.-, 2.5.1.39), encoded by unknown gene.
- H+ + 3-Octaprenyl-4-hydroxybenzoate => CO2 + 2-Octaprenylphenol in the cytosol. 3 octaprenyl 4 hydroxybenzoate carboxy lyase (EC 4.1.1.-), encoded by unknown gene.